One subsystem of Path2Models BMID000000142099, a genome-scale metabolic model of Ignavibacterium album (strain DSM 19864 / JCM 16511 / NBRC 101810 / Mat9-16): 7 reactions and 2 genes.
The model assigns no subsystems; reactions are grouped by the KEGG pathway of their KEGG reaction, so a group may be only a fragment of its pathway. Arrows are two-way because the pipeline did not curate directions.

1. L-Valine:pyruvate aminotransferase, EC 2.6.1.66
   3-methyl-2-oxobutanoate + L-alanine zwitterion ⇌ L-valine zwitterion + pyruvate  (intracellular)
   Genes: IALB_0891 or IALB_0492
   KEGG R01215

2. L-Valine:2-oxoglutarate aminotransferase, EC 2.6.1.42, 2.6.1.6
   3-methyl-2-oxobutanoate + L-glutamate ⇌ L-valine zwitterion + 2-oxoglutarate  (intracellular)
   Genes: IALB_0492 or IALB_0891
   KEGG R01214

3. L-Isoleucine:2-oxoglutarate aminotransferase, EC 2.6.1.42, 2.6.1.67
   2-oxoglutarate + L-isoleucine zwitterion ⇌ (S)-3-methyl-2-oxovalerate + L-glutamate  (intracellular)
   Genes: IALB_0492
   KEGG R02199

4. L-Isoleucine:NAD+ oxidoreductase(deaminating), EC 1.4.1.9
   H2O + L-isoleucine zwitterion + NAD(+) ⇌ H(+) + NADH(2-) + NH4(+) + (S)-3-methyl-2-oxovalerate  (intracellular)
   Genes: IALB_0492
   KEGG R02196

5. L-leucine:NAD+ oxidoreductase (deaminating), EC 1.4.1.9
   H(+) + NADH(2-) + NH4(+) + 4-methyl-2-oxopentanoate ⇌ L-leucine zwitterion + H2O + NAD(+)  (intracellular)
   Genes: IALB_0492
   KEGG R01088

6. L-Leucine:2-oxoglutarate aminotransferase, EC 2.6.1.42, 2.6.1.6, 2.6.1.67
   4-methyl-2-oxopentanoate + L-glutamate ⇌ L-leucine zwitterion + 2-oxoglutarate  (intracellular)
   Genes: IALB_0492
   KEGG R01090

7. L-Valine:NAD+ oxidoreductase(deaminating), EC 1.4.1.23, 1.4.1.9
   H(+) + NADH(2-) + NH4(+) + 3-methyl-2-oxobutanoate ⇌ L-valine zwitterion + H2O + NAD(+)  (intracellular)
   Genes: IALB_0492 or IALB_0891
   KEGG R01434

Genes: IALB_0492, IALB_0891

Subsystem: Valine, leucine and isoleucine biosynthesis